Nicotinate and nicotinamide metabolism in Dolosicoccus paucivorans
Subsystem of 84521.0 (lanl/friendlyNets), a genome-scale metabolic model of Dolosicoccus paucivorans. It holds 13 reactions and 9 genes.
The model file names no subsystems; reactions are grouped by the subsystem or pathway that their identifiers have in BiGG, VMH, KEGG or MetaCyc, so a group may be only a fragment of its pathway.

- Nicotinamide ribonucleotide + H2O => N-Ribosylnicotinamide + Phosphate in the cytosol. Nicotinamide ribonucleotide phosphohydrolase (EC 3.1.3.5), encoded by WP_102228035.1.
- Phosphate + N-Ribosylnicotinamide <=> H+ + Nicotinamide + Ribose 1-phosphate in the cytosol. N-Ribosylnicotinamide:orthophosphate ribosyltransferase (EC 2.4.2.1), encoded by WP_092084024.1.
- Nicotinamide + H2O => Niacin + NH3 in the cytosol. Nicotinamide amidohydrolase (EC 3.5.1.19, 3.5.1.4), encoded by WP_102227841.1.
- H2O + ATP + PRPP + Niacin => ADP + Phosphate + PPi + H+ + Nicotinate ribonucleotide in the cytosol. nicotinic acid mononucleotide pyrophosphorylase (EC 2.4.2.11, 6.3.4.21), encoded by WP_092085236.1.
- Nicotinate ribonucleotide + H2O => Nicotinate D-ribonucleoside + Phosphate in the cytosol. Nicotinate D-ribonucleotide phosphohydrolase (EC 3.1.3.5), encoded by WP_102228035.1.
- Phosphate + Nicotinate D-ribonucleoside <=> H+ + Niacin + Ribose 1-phosphate in the cytosol. Nicotinate D-ribonucleoside:orthophosphate ribosyltransferase (EC 2.4.2.1), encoded by WP_092084024.1.
- PPi + Nicotinate ribonucleotide <=> PRPP + Niacin in the cytosol. Nicotinate D-ribonucleotide:diphosphate phosphoribosyltransferase (EC 2.4.2.11), encoded by WP_092085236.1.
- Quinolinate + H+ + PRPP => CO2 + PPi + Nicotinate ribonucleotide in the cytosol. Nicotinate-nucleotide:pyrophosphate phosphoribosyltransferase (carboxylating) (EC 2.4.2.19), encoded by WP_102227585.1.
- H2O + Nicotinamide ribonucleotide <=> NH3 + Nicotinate ribonucleotide in the cytosol. Nicotinamide-D-ribonucleotide amidohydrolase (EC 3.5.1.42), encoded by WP_092086928.1.
- ATP + Nicotinate ribonucleotide <=> Deamido-NAD + PPi in the cytosol. ATP:nicotinamide-nucleotide adenylyltransferase (EC 2.7.7.1, 2.7.7.18), encoded by WP_092083852.1.
- ATP + NH3 + Deamido-NAD => NAD + PPi + AMP + 2 H+ in the cytosol. deamido-NAD+:ammonia ligase (AMP-forming) (EC 6.3.1.5, 6.3.5.1), encoded by WP_092085238.1.
- ATP + Nicotinamide ribonucleotide => NAD + PPi in the cytosol. ATP:nicotinamide-nucleotide adenylyltransferase (EC 2.7.7.1, 2.7.7.18), encoded by WP_092083852.1.
- ATP + NAD => NADP + ADP + H+ in the cytosol. ATP:NAD+ 2'-phosphotransferase (EC 2.7.1.23), encoded by WP_092083839.1.